One subsystem of EMBL GEMs Enterococcus faecalis 13 SD W 01, a genome-scale metabolic model of Enterococcus faecalis 13 SD W 01: 19 reactions and 27 genes.
The model file names no subsystems; reactions are grouped by the subsystem or pathway that their identifiers have in BiGG, VMH, KEGG or MetaCyc, so a group may be only a fragment of its pathway.

1. Alcohol dehydrogenase (ethanol, NADP), EC 1.1.1.1, 1.1.1.184, 1.1.1.2
   Ethanol + NADP+ <=> Acetaldehyde + H+ + NADPH  (cytosol)
   Genes: WP_034863321.1

2. Enolase, EC 4.2.1.11
   D-Glycerate 2-phosphate <=> H2O + Phosphoenolpyruvate  (cytosol)
   Genes: WP_016623435.1

3. Pyruvate kinase, EC 2.7.1.40
   ADP + H+ + Phosphoenolpyruvate => ATP + Pyruvate  (cytosol)
   Genes: WP_016623587.1

4. L-lactate dehydrogenase, EC 1.1.1.27
   L-Lactate + NAD+ <=> H+ + NADH + Pyruvate  (cytosol)
   Genes: WP_034862300.1

5. Pyruvate dehydrogenase, EC 2.3.1.12
   CoA + NAD+ + Pyruvate => Acetyl-CoA + CO2 + NADH  (cytosol)
   Genes: (WP_016625312.1 and WP_016625313.1 and WP_016625314.1) or (WP_016625312.1 and WP_016625313.1 and WP_016625314.1 and WP_016625315.1)

6. Glycine-cleavage complex, EC 1.8.1.4
   NAD+ + Dihydrolipolprotein => H+ + NADH + Lipoylprotein  (cytosol)
   Genes: WP_016625101.1 or WP_016625312.1

7. Phosphoglycerate mutase, EC 5.4.2.12
   D-Glycerate 2-phosphate <=> 3-Phospho-D-glycerate  (cytosol)
   Genes: WP_016623873.1 or WP_016624609.1 or WP_016625667.1 or WP_034861380.1

8. Phosphoglycerate kinase, EC 2.7.2.3
   3-Phospho-D-glycerate + ATP <=> 3-Phospho-D-glyceroyl phosphate + ADP  (cytosol)
   Genes: WP_016623433.1

9. Glyceraldehyde-3-phosphate dehydrogenase, EC 1.2.1.59
   Glyceraldehyde 3-phosphate + NAD+ + Phosphate <=> 3-Phospho-D-glyceroyl phosphate + H+ + NADH  (cytosol)
   Genes: WP_016623432.1 or WP_016625227.1

10. Fructose-bisphosphate aldolase, EC 4.1.2.13
   D-Fructose 1,6-bisphosphate <=> Dihydroxyacetone phosphate + Glyceraldehyde 3-phosphate  (cytosol)
   Genes: WP_034862089.1

11. Triose-phosphate isomerase, EC 5.3.1.1
   Dihydroxyacetone phosphate <=> Glyceraldehyde 3-phosphate  (cytosol)
   Genes: WP_016623434.1

12. Fructose-bisphosphatase, EC 3.1.3.11
   D-Fructose 1,6-bisphosphate + H2O => D-Fructose 6-phosphate + Phosphate  (cytosol)
   Genes: WP_016623412.1

13. Phosphofructokinase, EC 2.7.1.11
   ATP + D-Fructose 6-phosphate => ADP + D-Fructose 1,6-bisphosphate + H+  (cytosol)
   Genes: WP_016623586.1

14. Glucose-6-phosphate isomerase, EC 5.3.1.9
   D-Glucose 6-phosphate <=> D-Fructose 6-phosphate  (cytosol)
   Genes: WP_016624393.1 or WP_034861520.1

15. Glucose-6-phosphate phosphatase, EC 3.1.3.9
   D-Glucose 6-phosphate + H2O => D-Glucose + Phosphate  (cytosol)
   Genes: WP_016625180.1

16. Hexokinase (D-glucose:ATP), EC 2.7.1.2
   ATP + D-Glucose => ADP + D-Glucose 6-phosphate + H+  (cytosol)
   Genes: WP_016623245.1 or WP_016625006.1 or WP_034863069.1

17. Glycogen phosphorylase
   Glycogen + Phosphate => D-Glucose 1-phosphate  (cytosol)

18. Glucose-1-phosphate adenylyltransferase, EC 2.7.7.27
   ATP + D-Glucose 1-phosphate + H+ => ADPglucose + Diphosphate  (cytosol)
   Genes: WP_016625699.1

19. Glycogen synthase (ADPGlc), EC 2.4.1.21
   ADPglucose => ADP + Glycogen + H+  (cytosol)

Subsystem: Glycolysis / Gluconeogenesis